De Novo Purine Biosynthesis in Rhodopseudomonas palustris CGA009
Subsystem of Rhodopseudomonas palustris CGA009 SEED model (ModelSEED/ProjectNotebooks), a genome-scale metabolic model of Rhodopseudomonas palustris CGA009. It holds 11 reactions and 15 genes.

1. ATP:D-ribose-5-phosphate pyrophosphotransferase (rxn00770), EC 2.7.6.1
   ATP + ribose-5-phosphate <=> AMP + PRPP  (cytosol)
   Genes: peg.4127 or peg.4341

2. 5-Phosphoribosylamine:pyrophosphate phosphoribosyltransferase (rxn00790), EC 2.4.2.14
   H2O + L-Glutamine + PRPP => PPi + L-Glutamate + 5-Phosphoribosylamine  (cytosol)
   Genes: peg.3073

3. 5-Phospho-D-ribosylamine:glycine ligase (ADP-forming) (rxn02895), EC 6.3.4.13
   ATP + Glycine + 5-Phosphoribosylamine => ADP + Phosphate + H+ + GAR  (cytosol)
   Genes: peg.1157

4. 10-Formyltetrahydrofolate:5'-phosphoribosylglycinamide (rxn03004), EC 2.1.2.2
   10-Formyltetrahydrofolate + GAR <=> H+ + Tetrahydrofolate + N-Formyl-GAR  (cytosol)
   Genes: peg.3034

5. 10-Formyltetrahydrofolate:5'-phosphoribosyl-5-amino-4- (rxn03137), EC 2.1.2.3
   10-Formyltetrahydrofolate + AICAR <=> Tetrahydrofolate + FAICAR  (cytosol)
   Genes: peg.28

6. IMP 1,2-hydrolase (decyclizing) (rxn00832), EC 3.5.4.10
   H2O + IMP <=> FAICAR  (cytosol)
   Genes: peg.28

7. 5'-Phosphoribosylformylglycinamide:L-glutamine amido-ligase (rxn03084), EC 6.3.5.3
   H2O + ATP + L-Glutamine + N-Formyl-GAR => ADP + Phosphate + L-Glutamate + H+ + 5'-Phosphoribosylformylglycinamidine  (cytosol)
   Genes: peg.1587 and peg.3798 and peg.3800

8. 2-(Formamido)-N1-(5-phosphoribosyl)acetamidine cyclo-ligase (rxn02937), EC 6.3.3.1
   ATP + 5'-Phosphoribosylformylglycinamidine <=> ADP + Phosphate + H+ + AIR  (cytosol)
   Genes: peg.3033

9. 1-(5-Phospho-D-ribosyl)-5-amino-4-imidazolecarboxylate carboxy-lyase (rxn02938), EC 4.1.1.21
   H+ + 5'-Phosphoribosyl-4-carboxy-5-aminoimidazole => CO2 + AIR  (cytosol)
   Genes: peg.4153 and peg.4154

10. 1-(5-Phosphoribosyl)-5-amino-4-carboxyimidazole:L-aspartate ligase (rxn03147), EC 6.3.2.6
   ATP + L-Aspartate + 5'-Phosphoribosyl-4-carboxy-5-aminoimidazole => ADP + Phosphate + 2 H+ + SAICAR  (cytosol)
   Genes: peg.3801 or peg.555

11. 1-(5'-Phosphoribosyl)-5-amino-4-(N-succinocarboxamide)-imidazole (rxn03136), EC 4.3.2.2
   SAICAR <=> Fumarate + AICAR  (cytosol)
   Genes: peg.3797